Genome-scale model of Yarrowia lipolytica W29 (yhong075-sketch/iyali26_gem): Terpenoid backbone biosynthesis
Organism: Yarrowia lipolytica
34 reactions and 9 genes.

reaction | equation | compartment | EC | gene rule | PMID
R217: cis-prenyltransferase step 01 | farnesyl diphosphate + isopentenyl diphosphate + 3 H+_p+1 → diphosphate + geranylgeranyl diphosphate | lipid particle | 2.5.1.29, 2.5.1.- | YALI1_C26036g or YALI1_D21543g | -
R218: cis-prenyltransferase step 02 | isopentenyl diphosphate + geranylgeranyl diphosphate → diphosphate + pentaprenyl diphosphate | lipid particle | 2.5.1.81, 2.5.1.- | YALI1_C26036g or YALI1_D21543g | -
R219: cis-prenyltransferase step 03 | isopentenyl diphosphate + pentaprenyl diphosphate → diphosphate + hexaprenyl diphosphate | lipid particle | 2.5.1.- | YALI1_C26036g or YALI1_D21543g | -
R220: cis-prenyltransferase step 04 | isopentenyl diphosphate + hexaprenyl diphosphate → diphosphate + heptaprenyl diphosphate | lipid particle | 2.5.1.- | YALI1_C26036g or YALI1_D21543g | -
R221: cis-prenyltransferase step 05 | isopentenyl diphosphate + heptaprenyl diphosphate → diphosphate + octaprenyl diphosphate | lipid particle | 2.5.1.- | YALI1_C26036g or YALI1_D21543g | -
R222: cis-prenyltransferase step 06 | isopentenyl diphosphate + octaprenyl diphosphate → diphosphate + nonaprenyl diphosphate | lipid particle | 2.5.1.85, 2.5.1.- | YALI1_C26036g or YALI1_D21543g | -
R223: cis-prenyltransferase step 07 | isopentenyl diphosphate + nonaprenyl diphosphate → diphosphate + decaprenyl diphosphate | lipid particle | 2.5.1.- | YALI1_C26036g or YALI1_D21543g | -
R224: cis-prenyltransferase step 08 | isopentenyl diphosphate + decaprenyl diphosphate → diphosphate + undecaprenyl diphosphate | lipid particle | 2.5.1.87, 2.5.1.- | YALI1_C26036g or YALI1_D21543g | -
R225: cis-prenyltransferase step 09 | isopentenyl diphosphate + undecaprenyl diphosphate → diphosphate + dodecaprenyl diphosphate | lipid particle | 2.5.1.87, 2.5.1.- | YALI1_C26036g or YALI1_D21543g | -
R226: cis-prenyltransferase step 10 | isopentenyl diphosphate + dodecaprenyl diphosphate → diphosphate + tridecaprenyl diphosphate | lipid particle | 2.5.1.87, 2.5.1.- | YALI1_C26036g or YALI1_D21543g | -
R227: cis-prenyltransferase step 11 | isopentenyl diphosphate + tridecaprenyl diphosphate → diphosphate + tetradecaprenyl diphosphate | lipid particle | 2.5.1.87, 2.5.1.- | YALI1_C26036g or YALI1_D21543g | -
R228: cis-prenyltransferase step 12 | isopentenyl diphosphate + tetradecaprenyl diphosphate → diphosphate + pentadecaprenyl diphosphate | lipid particle | 2.5.1.87, 2.5.1.- | YALI1_C26036g or YALI1_D21543g | -
R229: cis-prenyltransferase step 13 | isopentenyl diphosphate + pentadecaprenyl diphosphate → diphosphate + hexadecaprenyl diphosphate | lipid particle | 2.5.1.87, 2.5.1.- | YALI1_C26036g or YALI1_D21543g | -
R230: cis-prenyltransferase step 14 | isopentenyl diphosphate + hexadecaprenyl diphosphate ⇌ diphosphate + heptadecaprenyl diphosphate | lipid particle | 2.5.1.87, 2.5.1.- | YALI1_C26036g or YALI1_D21543g | -
R231: cis-prenyltransferase step 15 | isopentenyl diphosphate + heptadecaprenyl diphosphate ⇌ diphosphate + octadecaprenyl diphosphate | lipid particle | 2.5.1.87, 2.5.1.- | YALI1_C26036g or YALI1_D21543g | -
R232: cis-prenyltransferase step 16 | isopentenyl diphosphate + octadecaprenyl diphosphate → diphosphate + nonadecaprenyl diphosphate | lipid particle | 2.5.1.87, 2.5.1.- | YALI1_C26036g or YALI1_D21543g | -
R233: cis-prenyltransferase step 17 | isopentenyl diphosphate + nonadecaprenyl diphosphate → diphosphate + icosaprenyl diphosphate | lipid particle | 2.5.1.87, 2.5.1.- | YALI1_C26036g or YALI1_D21543g | -
R234: cis-prenyltransferase step 18 | isopentenyl diphosphate + icosaprenyl diphosphate → diphosphate + henicosaprenyl diphosphate | lipid particle | 2.5.1.87, 2.5.1.- | YALI1_C26036g or YALI1_D21543g | -
R235: cis-prenyltransferase step 19 | isopentenyl diphosphate + henicosaprenyl diphosphate → diphosphate + docosaprenyl diphosphate | lipid particle | 2.5.1.87, 2.5.1.- | YALI1_C26036g or YALI1_D21543g | -
R282: dimethylallyltranstransferase | isopentenyl diphosphate + prenyl diphosphate + 3 H+_p+1 → diphosphate + geranyl diphosphate | cytoplasm | 2.5.1.1, 2.5.1.10 | YALI1_E06759g | -
R322: geranyltranstransferase | isopentenyl diphosphate + geranyl diphosphate → diphosphate + farnesyl diphosphate + 3 H+_p+1 | cytoplasm | 2.5.1.10, 2.5.1.1 | YALI1_E06759g | -
R295: farnesyltranstransferase | isopentenyl diphosphate + farnesyl diphosphate + 3 H+_p+1 → diphosphate + geranylgeranyl diphosphate | cytoplasm | 2.5.1.29 | YALI1_D21022g | -
R321: geranylgeranyltranstransferase | isopentenyl diphosphate + geranylgeranyl diphosphate → diphosphate + pentaprenyl diphosphate | cytoplasm | 2.5.1.-, 2.5.1.81 | - | -
R410: hydroxymethylglutaryl CoA reductase | 2 H+_p+1 + 2 NADPH + 3-hydroxy-3-methylglutaryl-CoA → 2 NADP(+)_C21H28N7O17P3 + CoA + (R)-mevalonate | cytoplasm | 1.1.1.34 | YALI1_E05731g | -
R553: mevalonate kinase (atp) | ATP + (R)-mevalonate → ADP + (R)-5-phosphomevalonic acid | cytoplasm | 2.7.1.36 | YALI1_B21004g | -
R646: phosphomevalonate kinase | ATP + (R)-5-phosphomevalonic acid → ADP + (R)-5-diphosphomevalonic acid | cytoplasm | 2.7.4.2 | COBRAProtein569 | -
R557: mevalonate pyrophoshate decarboxylase | ATP + (R)-5-diphosphomevalonic acid → phosphate + CO2 + ADP + isopentenyl diphosphate | cytoplasm | 4.1.1.33 | YALI1_F08363g | -
R495: isopentenyl-diphosphate D-isomerase | isopentenyl diphosphate ⇌ prenyl diphosphate + 3 H+_p+1 | cytoplasm | 5.3.3.2 | YALI1_F06018g | -
R2180: (2E,6E)-farnesyl-diphosphate:isopentenyl-diphosphate cistransferase (adding 10-55 isopentenyl units) | 2 H+_p+1 + isopentenyl diphosphate + trans,trans-Farnesyl diphosphate → diphosphate + Dehydrodolichol diphosphate | cytoplasm | 2.5.1.- | YALI1_C26036g or YALI1_D21543g | -
R2178: NO NAME | 6.5 oxygen + Dehydrodolichol diphosphate → 3 H2O + 5 CO2 + Dolichyl diphosphate | cytoplasm | - | - | -
R2179: Geranyl-diphosphate:isopentenyl-diphosphate geranyltrans-transferase | isopentenyl diphosphate + geranyl diphosphate → diphosphate + trans,trans-Farnesyl diphosphate | cytoplasm | 2.5.1.1, 2.5.1.10 | YALI1_D21022g or YALI1_E06759g | -
R554: mevalonate kinase (ctp) | CTP + (R)-mevalonate → CDP + (R)-5-phosphomevalonic acid | cytoplasm | 2.7.1.36 | YALI1_B21004g | -
R555: mevalonate kinase (gtp) | GTP + (R)-mevalonate → GDP + (R)-5-phosphomevalonic acid | cytoplasm | 2.7.1.36 | YALI1_B21004g | -
R556: mevalonate kinase (UTP) | UTP + (R)-mevalonate → UDP + (R)-5-phosphomevalonic acid | cytoplasm | 2.7.1.36 | YALI1_B21004g | -